# Tyrosine metabolism - Diaphorobacter sp. JS3050
KEGG pathway dij00350
Organism: Diaphorobacter sp. JS3050 (Prokaryotes > Bacteria > Betaproteobacteria > Diaphorobacter)
Genes are placed on KEGG's reference pathway by orthology. The organism may not use every step.
Only part of this genome's gene assignments is listed here.
Class: Metabolism > Amino acid metabolism

## Reactions
- 4-Maleylacetoacetate <=> 4-Fumarylacetoacetate (R03181, EC 5.2.1.2). Catalysed by maleylacetoacetate isomerase: maiA (HND92_09270).
- 3,4-Dihydroxyphenylethyleneglycol <=> 3,4-Dihydroxymandelaldehyde. 3,4-Dihydroxyphenylethyleneglycol + NAD+ <=> 3,4-Dihydroxymandelaldehyde + NADH + H+ (R04880, EC 1.1.1.1). Catalysed by S-(hydroxymethyl)glutathione dehydrogenase / alcohol dehydrogenase: HND92_12510; alcohol dehydrogenase, propanol-preferring: adhP (HND92_10805).
